1415775.6 (emmamglass/PATHGENN): Drug metabolism - cytochrome P450
Organism: Clostridium baratii str. Sullivan
4 reactions and 2 genes.
The model file names no subsystems; reactions are grouped by the subsystem or pathway that their identifiers have in BiGG, VMH, KEGG or MetaCyc, so a group may be only a fragment of its pathway.
Identifiers like tma:TM0920 are KEGG genes, often of other species, which seem to stand in for this genome's matching genes.

reaction | equation | compartment | EC | gene rule | PMID
rxn11834_c: 2-phenyl-1,3-propanediol monocarbamate:NAD+ oxidoreductase | 2-Phenyl-1,3-propanediol monocarbamate + NAD <=> 3-Carbamoyl-2-phenylpropionaldehyde + NADH + H+ | cytosol | 1.1.1.1 | tma:TM0920 | -
rxn11838_c: 4-hydroxy-5-phenyltetrahydro-1,3-oxazin-2-one:NAD+ oxidoreductase | 4-Hydroxy-5-phenyltetrahydro-1,3-oxazin-2-one + NAD => 5-Phenyl-1,3-oxazinane-2,4-dione + NADH + H+ | cytosol | 1.1.1.1 | tma:TM0920 | -
rxn11809_c: alcophosphamide:NAD+ oxidoreductase | Aldophosphamide + NADH + H+ <=> Alcophosphamide + NAD | cytosol | 1.1.1.1 | tma:TM0920 | -
rxn11808_c: 4-Glutathionyl Cyclophosphamide Hydrolase | GSH + Aldophosphamide <=> 4-Glutathionyl cyclophosphamide + H2O | cytosol | 2.5.1.18 | abs:AZOBR_p1130155 | -

Genes: tma:TM0920, abs:AZOBR_p1130155